Butanoate metabolism in Lachnoclostridium sp. An138 (metagenomic species pangenome msp_0814)
Subsystem of Gut microbiome atlas model msp_0814, a genome-scale metabolic model of Lachnoclostridium sp. An138 (metagenomic species pangenome msp_0814). It holds 9 reactions.
The model file names no subsystems; reactions are grouped by the subsystem or pathway that their identifiers have in BiGG, VMH, KEGG or MetaCyc, so a group may be only a fragment of its pathway.

1. butyraldehyde:NAD+ oxidoreductase (CoA-acetylating) (rxn00869), EC 1.2.1.10, 1.2.1.57
   NAD + CoA + Butanal → NADH + H+ + Butyryl-CoA  (cytosol)

2. 4-Hydroxybutanoate:NAD+ oxidoreductase (rxn01201), EC 1.1.1.61
   NADH + H+ + 4-Oxobutanoate → NAD + 4-Hydroxybutanoate  (cytosol)

3. acetyl-CoA: 4-hydroxybutanoate CoA transferase (rxn03641), EC 2.8.3.-
   Acetyl-CoA + 4-Hydroxybutanoate ⇌ Acetate + 4-Hydroxybutyryl-CoA  (cytosol)

4. 4-hydroxybutyryl-CoA dehydratase (rxn03642), EC 4.2.1.120
   4-Hydroxybutyryl-CoA ⇌ H2O + 3-Butenoyl-CoA  (cytosol)

5. Vinylacetyl-CoA delta3-delta2-isomerase (rxn02171), EC 5.3.3.3
   3-Butenoyl-CoA ⇌ Crotonyl-CoA  (cytosol)

6. Acetoin:NAD+ oxidoreductase (rxn01685), EC 1.1.1.5, 1.1.1.4
   NADH + H+ + DTYL → NAD + ACTN  (cytosol)

7. rxn02527, EC 1.1.1.-
   NADH + H+ + Butanal → NAD + n-Butanol  (cytosol)

8. rxn02528, EC 1.1.1.-
   NADPH + H+ + Butanal ⇌ NADP + n-Butanol  (cytosol)

9. 3-Butyn-1-al:NAD+ oxidoreductase (rxn03468), EC 1.2.1.3
   H2O + NAD + 3-Butyn-1-al → NADH + 2 H+ + 3-Butynoate  (cytosol)